Pathway: Monobactam biosynthesis - Dysgonomonas sp. HDW5B
KEGG pathway dyh00261
Organism: Dysgonomonas sp. HDW5B (Prokaryotes > Bacteria > Bacteroidota > Dysgonomonas)
Derived from the reference map by orthology, which does not show that the pathway is active here.
Only part of this genome's gene assignments is listed here.
Class: Metabolism > Biosynthesis of other secondary metabolites

Monobactams are beta-lactam antibiotics containing a monocyclic beta-lactam nucleus, which is structurally different from penicillin and cephalosporin core structures with another fused ring. This diagram shows biosynthesis of nocardicin A, a naturally occurring monobactam, via the pentapeptide formed by condensation of L-4-hydroxyphenylglycine (L-pHPG), L-arginine and L-serine. Other naturally occurring monobactams are also shown but the biosynthetic pathway is not yet fully characterized. Sulfazecin and other 3-aminomonobactamic acid derivatives are derived from serine or threonine, and tabtoxinine-beta-lactam is a phytotoxin. Aztreonam, a synthetic monobactam originally isolated as SQ 26,180 from Chromobacterium violaceum, is the first clinically used monobactam.

Reactions
L-Aspartate => 4-Phospho-L-aspartate. ATP + L-Aspartate <=> ADP + 4-Phospho-L-aspartate (R00480, EC 2.7.2.4). Catalysed by aspartate kinase: G7051_13695, G7051_15270; bifunctional aspartokinase / homoserine dehydrogenase 1: thrA (G7051_05100).
Pyruvate + L-Aspartate 4-semialdehyde => (2S,4S)-4-Hydroxy-2,3,4,5-tetrahydrodipicolinate. L-Aspartate 4-semialdehyde + Pyruvate <=> (2S,4S)-4-Hydroxy-2,3,4,5-tetrahydrodipicolinate + H2O (R10147, EC 4.3.3.7). Catalysed by 4-hydroxy-tetrahydrodipicolinate synthase: G7051_02535.
(2S,4S)-4-Hydroxy-2,3,4,5-tetrahydrodipicolinate => 2,3,4,5-Tetrahydrodipicolinate. 2,3,4,5-Tetrahydrodipicolinate + NAD+ + H2O <=> (2S,4S)-4-Hydroxy-2,3,4,5-tetrahydrodipicolinate + NADH + H+ (R04198, EC 1.17.1.8). Catalysed by 4-hydroxy-tetrahydrodipicolinate reductase: dapB (G7051_07210).
(2S,4S)-4-Hydroxy-2,3,4,5-tetrahydrodipicolinate => 2,3,4,5-Tetrahydrodipicolinate. 2,3,4,5-Tetrahydrodipicolinate + NADP+ + H2O <=> (2S,4S)-4-Hydroxy-2,3,4,5-tetrahydrodipicolinate + NADPH + H+ (R04199, EC 1.17.1.8). Catalysed by 4-hydroxy-tetrahydrodipicolinate reductase: dapB.

Other genes on the map
G7051_03480: aspartate-semialdehyde dehydrogenase [K00133; EC 1.2.1.11]
